A KEGG organism pathway
Organism: Sugiyamaella lignohabitans (Eukaryotes > Fungi > Ascomycetes > Dipodascomycetes)
The steps and any description are KEGG's general ones. This genome's genes are matched to them by orthology.

[Reaction sequence 1]
1. Acetyl-[acyl-carrier protein] + Malonyl-[acyl-carrier protein] => Acetoacetyl-[acp]. Acetyl-[acyl-carrier protein] + Malonyl-[acyl-carrier protein] <=> Acetoacetyl-[acp] + CO2 + Acyl-carrier protein (R04355, EC 2.3.1.179, 2.3.1.86). Catalysed by fatty acid synthase subunit alpha, fungi type: FAS2 (AWJ20_164); 3-oxoacyl-[acyl-carrier-protein] synthase II: CEM1 (AWJ20_2838).
2. Acetoacetyl-[acp] => (3R)-3-Hydroxybutanoyl-[acyl-carrier protein]. (3R)-3-Hydroxybutanoyl-[acyl-carrier protein] + NADP+ <=> Acetoacetyl-[acp] + NADPH + H+ (R04533, EC 1.1.1.100, 2.3.1.86). Catalysed by 3-oxoacyl-[acyl-carrier protein] reductase: SPS19 (AWJ20_3114), SPS19 (AWJ20_3260); fatty acid synthase subunit alpha, fungi type: FAS2.
3. (3R)-3-Hydroxybutanoyl-[acyl-carrier protein] => But-2-enoyl-[acyl-carrier protein]. (3R)-3-Hydroxybutanoyl-[acyl-carrier protein] <=> But-2-enoyl-[acyl-carrier protein] + H2O (R04428, EC 2.3.1.86). Catalysed by fatty acid synthase subunit beta, fungi type: FAS1 (AWJ20_861).
4. But-2-enoyl-[acyl-carrier protein] => Butyryl-[acp]. Butyryl-[acp] + NADP+ <=> But-2-enoyl-[acyl-carrier protein] + NADPH + H+ (R04430, EC 2.3.1.86, 1.3.1.-). Catalysed by fatty acid synthase subunit beta, fungi type: FAS1; mitochondrial enoyl-[acyl-carrier protein] reductase / trans-2-enoyl-CoA reductase: ETR1 (AWJ20_1693).
5. Butyryl-[acp] + Malonyl-[acyl-carrier protein] => 3-Oxohexanoyl-[acp]. Butyryl-[acp] + Malonyl-[acyl-carrier protein] <=> 3-Oxohexanoyl-[acp] + CO2 + Acyl-carrier protein (R04952, EC 2.3.1.179, 2.3.1.86). Catalysed by fatty acid synthase subunit alpha, fungi type: FAS2; 3-oxoacyl-[acyl-carrier-protein] synthase II: CEM1.
6. 3-Oxohexanoyl-[acp] => (3R)-3-Hydroxyhexanoyl-[acyl-carrier protein]. (3R)-3-Hydroxyhexanoyl-[acyl-carrier protein] + NADP+ <=> 3-Oxohexanoyl-[acp] + NADPH + H+ (R04953, EC 1.1.1.100, 2.3.1.86). Catalysed by 3-oxoacyl-[acyl-carrier protein] reductase: SPS19; fatty acid synthase subunit alpha, fungi type: FAS2.
7. (3R)-3-Hydroxyhexanoyl-[acyl-carrier protein] => trans-Hex-2-enoyl-[acp]. (3R)-3-Hydroxyhexanoyl-[acyl-carrier protein] <=> trans-Hex-2-enoyl-[acp] + H2O (R04954, EC 2.3.1.86). Catalysed by fatty acid synthase subunit beta, fungi type: FAS1.
8. trans-Hex-2-enoyl-[acp] => Hexanoyl-[acp]. Hexanoyl-[acp] + NADP+ <=> trans-Hex-2-enoyl-[acp] + NADPH + H+ (R04956, EC 2.3.1.86, 1.3.1.-). Catalysed by fatty acid synthase subunit beta, fungi type: FAS1; mitochondrial enoyl-[acyl-carrier protein] reductase / trans-2-enoyl-CoA reductase: ETR1.
9. Hexanoyl-[acp] + Malonyl-[acyl-carrier protein] => 3-Oxooctanoyl-[acp]. Hexanoyl-[acp] + Malonyl-[acyl-carrier protein] <=> 3-Oxooctanoyl-[acp] + CO2 + Acyl-carrier protein (R04957, EC 2.3.1.179, 2.3.1.86). Catalysed by fatty acid synthase subunit alpha, fungi type: FAS2; 3-oxoacyl-[acyl-carrier-protein] synthase II: CEM1.
10. 3-Oxooctanoyl-[acp] => (3R)-3-Hydroxyoctanoyl-[acyl-carrier protein]. (3R)-3-Hydroxyoctanoyl-[acyl-carrier protein] + NADP+ <=> 3-Oxooctanoyl-[acp] + NADPH + H+ (R04536, EC 1.1.1.100, 2.3.1.86). Catalysed by 3-oxoacyl-[acyl-carrier protein] reductase: SPS19; fatty acid synthase subunit alpha, fungi type: FAS2.
11. (3R)-3-Hydroxyoctanoyl-[acyl-carrier protein] => trans-Oct-2-enoyl-[acp]. (3R)-3-Hydroxyoctanoyl-[acyl-carrier protein] <=> trans-Oct-2-enoyl-[acp] + H2O (R04537, EC 2.3.1.86). Catalysed by fatty acid synthase subunit beta, fungi type: FAS1.
12. trans-Oct-2-enoyl-[acp] => Octanoyl-[acp]. Octanoyl-[acp] + NADP+ <=> trans-Oct-2-enoyl-[acp] + NADPH + H+ (R04959, EC 2.3.1.86, 1.3.1.-). Catalysed by fatty acid synthase subunit beta, fungi type: FAS1; mitochondrial enoyl-[acyl-carrier protein] reductase / trans-2-enoyl-CoA reductase: ETR1.
13. Octanoyl-[acp] + Malonyl-[acyl-carrier protein] => 3-Oxodecanoyl-[acp]. Octanoyl-[acp] + Malonyl-[acyl-carrier protein] <=> 3-Oxodecanoyl-[acp] + CO2 + Acyl-carrier protein (R04960, EC 2.3.1.179, 2.3.1.86). Catalysed by fatty acid synthase subunit alpha, fungi type: FAS2; 3-oxoacyl-[acyl-carrier-protein] synthase II: CEM1.
14. 3-Oxodecanoyl-[acp] => (3R)-3-Hydroxydecanoyl-[acyl-carrier protein]. (3R)-3-Hydroxydecanoyl-[acyl-carrier protein] + NADP+ <=> 3-Oxodecanoyl-[acp] + NADPH (R04534, EC 1.1.1.100, 2.3.1.86). Catalysed by 3-oxoacyl-[acyl-carrier protein] reductase: SPS19; fatty acid synthase subunit alpha, fungi type: FAS2.
15. (3R)-3-Hydroxydecanoyl-[acyl-carrier protein] => trans-Dec-2-enoyl-[acp]. (3R)-3-Hydroxydecanoyl-[acyl-carrier protein] <=> trans-Dec-2-enoyl-[acp] + H2O (R04535, EC 2.3.1.86). Catalysed by fatty acid synthase subunit beta, fungi type: FAS1.
16. trans-Dec-2-enoyl-[acp] => Decanoyl-[acp]. Decanoyl-[acp] + NADP+ <=> trans-Dec-2-enoyl-[acp] + NADPH + H+ (R04962, EC 2.3.1.86, 1.3.1.-). Catalysed by fatty acid synthase subunit beta, fungi type: FAS1; mitochondrial enoyl-[acyl-carrier protein] reductase / trans-2-enoyl-CoA reductase: ETR1.
17. Decanoyl-[acp] + Malonyl-[acyl-carrier protein] => 3-Oxododecanoyl-[acp]. Decanoyl-[acp] + Malonyl-[acyl-carrier protein] <=> 3-Oxododecanoyl-[acp] + CO2 + Acyl-carrier protein (R04963, EC 2.3.1.179, 2.3.1.86). Catalysed by fatty acid synthase subunit alpha, fungi type: FAS2; 3-oxoacyl-[acyl-carrier-protein] synthase II: CEM1.
18. 3-Oxododecanoyl-[acp] => (3R)-3-Hydroxydodecanoyl-[acyl-carrier protein]. (3R)-3-Hydroxydodecanoyl-[acyl-carrier protein] + NADP+ <=> 3-Oxododecanoyl-[acp] + NADPH + H+ (R04964, EC 1.1.1.100, 2.3.1.86). Catalysed by 3-oxoacyl-[acyl-carrier protein] reductase: SPS19; fatty acid synthase subunit alpha, fungi type: FAS2.
19. (3R)-3-Hydroxydodecanoyl-[acyl-carrier protein] => trans-Dodec-2-enoyl-[acp]. (3R)-3-Hydroxydodecanoyl-[acyl-carrier protein] <=> trans-Dodec-2-enoyl-[acp] + H2O (R04965, EC 2.3.1.86). Catalysed by fatty acid synthase subunit beta, fungi type: FAS1.
20. trans-Dodec-2-enoyl-[acp] => Dodecanoyl-[acyl-carrier protein]. Dodecanoyl-[acyl-carrier protein] + NADP+ <=> trans-Dodec-2-enoyl-[acp] + NADPH + H+ (R04725, EC 2.3.1.86, 1.3.1.-). Catalysed by fatty acid synthase subunit beta, fungi type: FAS1; mitochondrial enoyl-[acyl-carrier protein] reductase / trans-2-enoyl-CoA reductase: ETR1.
21. Dodecanoyl-[acyl-carrier protein] + Malonyl-[acyl-carrier protein] => 3-Oxotetradecanoyl-[acp]. Dodecanoyl-[acyl-carrier protein] + Malonyl-[acyl-carrier protein] <=> 3-Oxotetradecanoyl-[acp] + CO2 + Acyl-carrier protein (R04726, EC 2.3.1.179, 2.3.1.86). Catalysed by fatty acid synthase subunit alpha, fungi type: FAS2; 3-oxoacyl-[acyl-carrier-protein] synthase II: CEM1.
22. 3-Oxotetradecanoyl-[acp] => (3R)-3-Hydroxytetradecanoyl-[acyl-carrier protein]. (3R)-3-Hydroxytetradecanoyl-[acyl-carrier protein] + NADP+ <=> 3-Oxotetradecanoyl-[acp] + NADPH + H+ (R04566, EC 1.1.1.100, 2.3.1.86). Catalysed by 3-oxoacyl-[acyl-carrier protein] reductase: SPS19; fatty acid synthase subunit alpha, fungi type: FAS2.
23. (3R)-3-Hydroxytetradecanoyl-[acyl-carrier protein] => trans-Tetradec-2-enoyl-[acp]. (3R)-3-Hydroxytetradecanoyl-[acyl-carrier protein] <=> trans-Tetradec-2-enoyl-[acp] + H2O (R04568, EC 2.3.1.86). Catalysed by fatty acid synthase subunit beta, fungi type: FAS1.
24. trans-Tetradec-2-enoyl-[acp] => Tetradecanoyl-[acp]. Tetradecanoyl-[acp] + NADP+ <=> trans-Tetradec-2-enoyl-[acp] + NADPH + H+ (R04967, EC 2.3.1.86, 1.3.1.-). Catalysed by fatty acid synthase subunit beta, fungi type: FAS1; mitochondrial enoyl-[acyl-carrier protein] reductase / trans-2-enoyl-CoA reductase: ETR1.
25. Tetradecanoyl-[acp] + Malonyl-[acyl-carrier protein] => 3-Oxohexadecanoyl-[acp]. Tetradecanoyl-[acp] + Malonyl-[acyl-carrier protein] <=> 3-Oxohexadecanoyl-[acp] + CO2 + Acyl-carrier protein (R04968, EC 2.3.1.179, 2.3.1.86). Catalysed by fatty acid synthase subunit alpha, fungi type: FAS2; 3-oxoacyl-[acyl-carrier-protein] synthase II: CEM1.
26. 3-Oxohexadecanoyl-[acp] => (3R)-3-Hydroxypalmitoyl-[acyl-carrier protein]. (3R)-3-Hydroxypalmitoyl-[acyl-carrier protein] + NADP+ <=> 3-Oxohexadecanoyl-[acp] + NADPH + H+ (R04543, EC 1.1.1.100, 2.3.1.86). Catalysed by 3-oxoacyl-[acyl-carrier protein] reductase: SPS19; fatty acid synthase subunit alpha, fungi type: FAS2.
27. (3R)-3-Hydroxypalmitoyl-[acyl-carrier protein] => trans-Hexadec-2-enoyl-[acp]. (3R)-3-Hydroxypalmitoyl-[acyl-carrier protein] <=> trans-Hexadec-2-enoyl-[acp] + H2O (R04544, EC 2.3.1.86). Catalysed by fatty acid synthase subunit beta, fungi type: FAS1.
28. trans-Hexadec-2-enoyl-[acp] => Hexadecanoyl-[acp]. Hexadecanoyl-[acp] + NADP+ <=> trans-Hexadec-2-enoyl-[acp] + NADPH + H+ (R04970, EC 2.3.1.86, 1.3.1.-). Catalysed by fatty acid synthase subunit beta, fungi type: FAS1; mitochondrial enoyl-[acyl-carrier protein] reductase / trans-2-enoyl-CoA reductase: ETR1.

[Reaction sequence 2]
1. Acetyl-CoA => Malonyl-CoA. ATP + Acetyl-CoA + HCO3- <=> ADP + Orthophosphate + Malonyl-CoA (R00742, EC 6.4.1.2). Catalysed by acetyl-CoA carboxylase / biotin carboxylase 1: ACC1 (AWJ20_3760).
2. Malonyl-CoA => Malonyl-[acyl-carrier protein]. Malonyl-CoA + Acyl-carrier protein <=> CoA + Malonyl-[acyl-carrier protein] (R01626, EC 2.3.1.39, 2.3.1.86). Catalysed by [acyl-carrier-protein] S-malonyltransferase: MCT1 (AWJ20_1008); fatty acid synthase subunit beta, fungi type: FAS1.
3. From the substrate of step 1: Acetyl-CoA => Acetyl-[acyl-carrier protein]. Acetyl-CoA + Acyl-carrier protein <=> CoA + Acetyl-[acyl-carrier protein] (R01624, EC 2.3.1.86). Catalysed by fatty acid synthase subunit beta, fungi type: FAS1.
4. Acetyl-[acyl-carrier protein] + Malonyl-[acyl-carrier protein] => Acetoacetyl-[acp]. Reaction R04355 (FAS2, CEM1), as in step 1 of reaction sequence 1.

[Reaction sequence 3 (genes listed for only part of it)]
1. Palmitoyl-CoA => trans-Hexadec-2-enoyl-CoA. Palmitoyl-CoA + FAD <=> trans-Hexadec-2-enoyl-CoA + FADH2 (R01279, EC 1.3.3.6, 1.3.8.7). Catalysed by acyl-CoA oxidase: POX1 (AWJ20_2391), POX1 (AWJ20_249), POX1 (AWJ20_3356); acyl-CoA dehydrogenase: AWJ20_2392.
2. trans-Hexadec-2-enoyl-CoA <=> (S)-3-Hydroxyhexadecanoyl-CoA. (S)-3-Hydroxyhexadecanoyl-CoA <=> trans-Hexadec-2-enoyl-CoA + H2O (R04738, EC 4.2.1.17). Catalysed by enoyl-CoA hydratase: EHD3 (AWJ20_1054).
3. (S)-3-Hydroxyhexadecanoyl-CoA <=> 3-Oxopalmitoyl-CoA. Reaction R04737. No gene is listed for this step.
4. 3-Oxopalmitoyl-CoA <=> Tetradecanoyl-CoA + Acetyl-CoA. Tetradecanoyl-CoA + Acetyl-CoA <=> CoA + 3-Oxopalmitoyl-CoA (R03991, EC 2.3.1.16). Catalysed by acetyl-CoA acyltransferase 1: POT1 (AWJ20_1140), POT1 (AWJ20_2360).
5. Tetradecanoyl-CoA => trans-Tetradec-2-enoyl-CoA. Tetradecanoyl-CoA + FAD <=> trans-Tetradec-2-enoyl-CoA + FADH2 (R03990, EC 1.3.3.6, 1.3.8.7). Catalysed by acyl-CoA oxidase: POX1; acyl-CoA dehydrogenase: AWJ20_2392.
6. trans-Tetradec-2-enoyl-CoA <=> (S)-3-Hydroxytetradecanoyl-CoA. (S)-3-Hydroxytetradecanoyl-CoA <=> trans-Tetradec-2-enoyl-CoA + H2O (R04740, EC 4.2.1.17). Catalysed by enoyl-CoA hydratase: EHD3.
7. (S)-3-Hydroxytetradecanoyl-CoA <=> 3-Oxotetradecanoyl-CoA. Reaction R04739. No gene is listed for this step.
8. 3-Oxotetradecanoyl-CoA <=> Lauroyl-CoA + Acetyl-CoA. Lauroyl-CoA + Acetyl-CoA <=> CoA + 3-Oxotetradecanoyl-CoA (R03858, EC 2.3.1.16). Catalysed by acetyl-CoA acyltransferase 1: POT1.
9. Lauroyl-CoA => 2-trans-Dodecenoyl-CoA. Lauroyl-CoA + FAD <=> 2-trans-Dodecenoyl-CoA + FADH2 (R03857, EC 1.3.3.6, 1.3.8.7). Catalysed by acyl-CoA oxidase: POX1; acyl-CoA dehydrogenase: AWJ20_2392.
10. 2-trans-Dodecenoyl-CoA <=> (S)-3-Hydroxydodecanoyl-CoA. (S)-3-Hydroxydodecanoyl-CoA <=> 2-trans-Dodecenoyl-CoA + H2O (R04170, EC 4.2.1.17). Catalysed by enoyl-CoA hydratase: EHD3.
11. (S)-3-Hydroxydodecanoyl-CoA <=> 3-Oxododecanoyl-CoA. Reaction R04741. No gene is listed for this step.
12. 3-Oxododecanoyl-CoA <=> Decanoyl-CoA + Acetyl-CoA. Decanoyl-CoA + Acetyl-CoA <=> CoA + 3-Oxododecanoyl-CoA (R04742, EC 2.3.1.16). Catalysed by acetyl-CoA acyltransferase 1: POT1.
13. Decanoyl-CoA => trans-Dec-2-enoyl-CoA. Decanoyl-CoA + FAD <=> trans-Dec-2-enoyl-CoA + FADH2 (R04754, EC 1.3.3.6, 1.3.8.7). Catalysed by acyl-CoA oxidase: POX1; acyl-CoA dehydrogenase: AWJ20_2392.
14. trans-Dec-2-enoyl-CoA <=> (S)-Hydroxydecanoyl-CoA. (S)-Hydroxydecanoyl-CoA <=> trans-Dec-2-enoyl-CoA + H2O (R04744, EC 4.2.1.17). Catalysed by enoyl-CoA hydratase: EHD3.
15. (S)-Hydroxydecanoyl-CoA <=> 3-Oxodecanoyl-CoA. Reaction R04743. No gene is listed for this step.
16. 3-Oxodecanoyl-CoA <=> Octanoyl-CoA + Acetyl-CoA. Octanoyl-CoA + Acetyl-CoA <=> CoA + 3-Oxodecanoyl-CoA (R03778, EC 2.3.1.16). Catalysed by acetyl-CoA acyltransferase 1: POT1.
17. Octanoyl-CoA => trans-Oct-2-enoyl-CoA. Octanoyl-CoA + FAD <=> trans-Oct-2-enoyl-CoA + FADH2 (R03777, EC 1.3.3.6, 1.3.8.7). Catalysed by acyl-CoA oxidase: POX1; acyl-CoA dehydrogenase: AWJ20_2392.
18. trans-Oct-2-enoyl-CoA <=> (S)-3-Hydroxyoctanoyl-CoA. (S)-3-Hydroxyoctanoyl-CoA <=> trans-Oct-2-enoyl-CoA + H2O (R04746, EC 4.2.1.17). Catalysed by enoyl-CoA hydratase: EHD3.
19. (S)-3-Hydroxyoctanoyl-CoA <=> 3-Oxooctanoyl-CoA. Reaction R04745. No gene is listed for this step.
20. 3-Oxooctanoyl-CoA <=> Hexanoyl-CoA + Acetyl-CoA. Hexanoyl-CoA + Acetyl-CoA <=> CoA + 3-Oxooctanoyl-CoA (R04747, EC 2.3.1.16). Catalysed by acetyl-CoA acyltransferase 1: POT1.
21. Hexanoyl-CoA => trans-Hex-2-enoyl-CoA. Hexanoyl-CoA + FAD <=> trans-Hex-2-enoyl-CoA + FADH2 (R04751, EC 1.3.3.6, 1.3.8.5, 1.3.8.7). Catalysed by acyl-CoA oxidase: POX1; acyl-CoA dehydrogenase: AWJ20_2392; short-chain 2-methylacyl-CoA dehydrogenase: AWJ20_448.
22. trans-Hex-2-enoyl-CoA <=> (S)-Hydroxyhexanoyl-CoA. (S)-Hydroxyhexanoyl-CoA <=> trans-Hex-2-enoyl-CoA + H2O (R04749, EC 4.2.1.17). Catalysed by enoyl-CoA hydratase: EHD3.
23. (S)-Hydroxyhexanoyl-CoA <=> 3-Oxohexanoyl-CoA. Reaction R04748. No gene is listed for this step.
24. 3-Oxohexanoyl-CoA <=> Butanoyl-CoA + Acetyl-CoA. Acetyl-CoA + Butanoyl-CoA <=> CoA + 3-Oxohexanoyl-CoA (R01177, EC 2.3.1.16, 2.3.1.9). Catalysed by acetyl-CoA C-acetyltransferase: ERG10 (AWJ20_239), ERG10 (AWJ20_4994); acetyl-CoA acyltransferase 1: POT1.
25. Butanoyl-CoA <=> Crotonoyl-CoA. Butanoyl-CoA + FAD <=> FADH2 + Crotonoyl-CoA (R01175, EC 1.3.3.6, 1.3.8.7). Catalysed by acyl-CoA oxidase: POX1; acyl-CoA dehydrogenase: AWJ20_2392; short-chain 2-methylacyl-CoA dehydrogenase: AWJ20_448.
26. Crotonoyl-CoA <=> (S)-3-Hydroxybutanoyl-CoA. (S)-3-Hydroxybutanoyl-CoA <=> Crotonoyl-CoA + H2O (R03026, EC 4.2.1.17). Catalysed by enoyl-CoA hydratase: EHD3.
27. (S)-3-Hydroxybutanoyl-CoA <=> Acetoacetyl-CoA. Reaction R01975. No gene is listed for this step.
28. Acetoacetyl-CoA <=> Acetyl-CoA. 2 Acetyl-CoA <=> CoA + Acetoacetyl-CoA (R00238, EC 2.3.1.16, 2.3.1.9). Catalysed by acetyl-CoA C-acetyltransferase: ERG10; acetyl-CoA acyltransferase 1: POT1.

[Reaction sequence 4 (genes listed for only part of it)]
1. (6Z,9Z,12Z,15Z,18Z,21Z)-Tetracosahexaenoyl-CoA => (2E,6Z,9Z,12Z,15Z,18Z,21Z)-Tetracosaheptaenoyl-CoA. (6Z,9Z,12Z,15Z,18Z,21Z)-Tetracosahexaenoyl-CoA + Oxygen <=> (2E,6Z,9Z,12Z,15Z,18Z,21Z)-Tetracosaheptaenoyl-CoA + Hydrogen peroxide (R07934, EC 1.3.3.6). Catalysed by acyl-CoA oxidase: POX1.
2. (2E,6Z,9Z,12Z,15Z,18Z,21Z)-Tetracosaheptaenoyl-CoA => (3R,6Z,9Z,12Z,15Z,18Z,21Z)-3-Hydroxytetracosahexaenoyl-CoA. Reaction R07935. No gene is listed for this step.
3. (3R,6Z,9Z,12Z,15Z,18Z,21Z)-3-Hydroxytetracosahexaenoyl-CoA => (6Z,9Z,12Z,15Z,18Z,21Z)-3-Oxotetracosahexaenoyl-CoA. Reaction R07936. No gene is listed for this step.
4. (6Z,9Z,12Z,15Z,18Z,21Z)-3-Oxotetracosahexaenoyl-CoA => (4Z,7Z,10Z,13Z,16Z,19Z)-Docosahexaenoyl-CoA. (4Z,7Z,10Z,13Z,16Z,19Z)-Docosahexaenoyl-CoA + Acetyl-CoA <=> CoA + (6Z,9Z,12Z,15Z,18Z,21Z)-3-Oxotetracosahexaenoyl-CoA (R07937, EC 2.3.1.16). Catalysed by acetyl-CoA acyltransferase 1: POT1.
5. New starting compound: (6Z,9Z,12Z,15Z,18Z)-Tetracosapentaenoyl-CoA => (2E,6Z,9Z,12Z,15Z,18Z)-Tetracosahexaenoyl-CoA. (6Z,9Z,12Z,15Z,18Z)-Tetracosapentaenoyl-CoA + Oxygen <=> (2E,6Z,9Z,12Z,15Z,18Z)-Tetracosahexaenoyl-CoA + Hydrogen peroxide (R07950, EC 1.3.3.6). Catalysed by acyl-CoA oxidase: POX1.
6. (2E,6Z,9Z,12Z,15Z,18Z)-Tetracosahexaenoyl-CoA => (3R,6Z,9Z,12Z,15Z,18Z)-3-Hydroxytetracosapentaenoyl-CoA. Reaction R07951. No gene is listed for this step.
7. (3R,6Z,9Z,12Z,15Z,18Z)-3-Hydroxytetracosapentaenoyl-CoA => (6Z,9Z,12Z,15Z,18Z)-3-Oxotetracosapentaenoyl-CoA. Reaction R07952. No gene is listed for this step.
8. (6Z,9Z,12Z,15Z,18Z)-3-Oxotetracosapentaenoyl-CoA => (4Z,7Z,10Z,13Z,16Z)-Docosapentaenoyl-CoA. (4Z,7Z,10Z,13Z,16Z)-Docosapentaenoyl-CoA + Acetyl-CoA <=> CoA + (6Z,9Z,12Z,15Z,18Z)-3-Oxotetracosapentaenoyl-CoA (R07953, EC 2.3.1.16). Catalysed by acetyl-CoA acyltransferase 1: POT1.

[Further reactions]
* trans-Hex-2-enoyl-CoA => Hexanoyl-CoA. trans-Hex-2-enoyl-CoA + NADPH + H+ <=> Hexanoyl-CoA + NADP+ (R06985, EC 1.3.1.38). Catalysed by mitochondrial enoyl-[acyl-carrier protein] reductase / trans-2-enoyl-CoA reductase: ETR1.
* trans-Oct-2-enoyl-CoA => Octanoyl-CoA. Octanoyl-CoA + NADP+ <=> trans-Oct-2-enoyl-CoA + NADPH + H+ (R03776, EC 1.3.1.38). Catalysed by mitochondrial enoyl-[acyl-carrier protein] reductase / trans-2-enoyl-CoA reductase: ETR1.
* trans-Dec-2-enoyl-CoA => Decanoyl-CoA. Decanoyl-CoA + NADP+ <=> trans-Dec-2-enoyl-CoA + NADPH + H+ (R04753, EC 1.3.1.38). Catalysed by mitochondrial enoyl-[acyl-carrier protein] reductase / trans-2-enoyl-CoA reductase: ETR1.
* 2-trans-Dodecenoyl-CoA => Lauroyl-CoA. Lauroyl-CoA + NADP+ <=> 2-trans-Dodecenoyl-CoA + NADPH + H+ (R03856, EC 1.3.1.38). Catalysed by mitochondrial enoyl-[acyl-carrier protein] reductase / trans-2-enoyl-CoA reductase: ETR1.
* trans-Tetradec-2-enoyl-CoA => Tetradecanoyl-CoA. Tetradecanoyl-CoA + NADP+ <=> trans-Tetradec-2-enoyl-CoA + NADPH + H+ (R03989, EC 1.3.1.38). Catalysed by mitochondrial enoyl-[acyl-carrier protein] reductase / trans-2-enoyl-CoA reductase: ETR1.
* trans-Hexadec-2-enoyl-CoA => Palmitoyl-CoA. Palmitoyl-CoA + NADP+ <=> trans-Hexadec-2-enoyl-CoA + NADPH + H+ (R01278, EC 1.3.1.38). Catalysed by mitochondrial enoyl-[acyl-carrier protein] reductase / trans-2-enoyl-CoA reductase: ETR1.
* Hexadecanoic acid => Palmitoyl-CoA. ATP + Hexadecanoic acid + CoA <=> AMP + Palmitoyl-CoA + Diphosphate (R01280, EC 6.2.1.3). Catalysed by long-chain-fatty-acid---CoA ligase: FAA4 (AWJ20_1717), FAA2 (AWJ20_2173).
* Hexadecanoyl-[acp] => 3-Oxostearoyl-[acp]. Hexadecanoyl-[acp] + Malonyl-[acyl-carrier protein] <=> 3-Oxostearoyl-[acp] + Acyl-carrier protein + CO2 (R07762, EC 2.3.1.179). Catalysed by 3-oxoacyl-[acyl-carrier-protein] synthase II: CEM1.
* 3-Oxostearoyl-[acp] => (3R)-3-Hydroxyoctadecanoyl-[acyl-carrier protein]. 3-Oxostearoyl-[acp] + NADPH + H+ <=> (3R)-3-Hydroxyoctadecanoyl-[acyl-carrier protein] + NADP+ (R07763, EC 1.1.1.100). Catalysed by 3-oxoacyl-[acyl-carrier protein] reductase: SPS19.
* Hexadecanoyl-[acp] => Palmitoyl-CoA. Hexadecanoyl-[acp] + CoA <=> Palmitoyl-CoA + Acyl-carrier protein (R10700, EC 2.3.1.86). Catalysed by fatty acid synthase subunit beta, fungi type: FAS1.
* 3-Oxostearoyl-CoA => 3-Hydroxyoctadecanoyl-CoA. 3-Oxostearoyl-CoA + NADPH + H+ <=> 3-Hydroxyoctadecanoyl-CoA + NADP+ (R07759, EC 1.1.1.330). Catalysed by 17beta-estradiol 17-dehydrogenase / very-long-chain 3-oxoacyl-CoA reductase: IFA38 (AWJ20_1871).
* (2E)-Octadecenoyl-CoA => Stearoyl-CoA. (2E)-Octadecenoyl-CoA + NADPH + H+ <=> Stearoyl-CoA + NADP+ (R07761, EC 1.3.1.93). Catalysed by very-long-chain enoyl-CoA reductase: TSC13 (AWJ20_1731).
* Links Stearoyl-CoA and Oleoyl-CoA. Stearoyl-CoA + 2 Ferrocytochrome b5 + Oxygen + 2 H+ <=> Oleoyl-CoA + 2 Ferricytochrome b5 + 2 H2O (R02222, EC 1.14.19.1). Catalysed by stearoyl-CoA desaturase (Delta-9 desaturase): OLE1 (AWJ20_4351).
* Links Oleoyl-CoA and Linoleoyl-CoA. Oleoyl-CoA + 2 Ferrocytochrome b5 + Oxygen + 2 H+ <=> Linoleoyl-CoA + 2 Ferricytochrome b5 + 2 H2O (R11043, EC 1.14.19.6). Catalysed by omega-6 fatty acid desaturase / acyl-lipid omega-6 desaturase (Delta-12 desaturase): ODE1 (AWJ20_1033).
* Malonate => Malonyl-CoA. ATP + Malonate + CoA <=> AMP + Diphosphate + Malonyl-CoA (R12300, EC 6.2.1.76, 6.2.1.-). Catalysed by malonyl-CoA/methylmalonyl-CoA synthetase: PCS60 (AWJ20_24).

This pathway is Fatty acid metabolism - Sugiyamaella lignohabitans.
KEGG pathway slb01212
Class: Pathway map

[Modules complete in this genome]
* beta-Oxidation, acyl-CoA synthesis (M00086)
* Fatty acid biosynthesis, initiation (M00082)
* Fatty acid biosynthesis, elongation (M00083)
